1717.498 (emmamglass/Bacterial_Pathogens_GENRE_Database): Valine, leucine and isoleucine biosynthesis
Organism: Corynebacterium diphtheriae
17 reactions and 9 genes.
The model file names no subsystems; reactions are grouped by the subsystem or pathway that their identifiers have in BiGG, VMH, KEGG or MetaCyc, so a group may be only a fragment of its pathway.
The model names genes by KEGG entries, such as cde:CDHC02_1007. These are probably homologs, not this organism's own genes.

1. (S)-2-acetolactate pyruvate-lyase (carboxylating) (rxn30334_c), EC 2.2.1.6, 4.1.3.18
   2 Pyruvate + H+ -> CO2 + (2S)-2-hydroxy-2-methyl-3-oxobutanoate  (cytosol)
   Genes: cde:CDHC02_1007 or cdi:DIP1099

2. (R)-2,3-Dihydroxy-3-methylbutanoate:NADP+ oxidoreductase (isomerizing) (rxn35351_c), EC 1.1.1.86
   NADPH + H+ + (2S)-2-hydroxy-2-methyl-3-oxobutanoate <-> NADP + (2R)-2,3-dihydroxy-3-methylbutanoate  (cytosol)
   Genes: cdh:CDB402_0977

3. (R)-2,3-Dihydroxy-3-methylbutanoate hydro-lyase (rxn35527_c), EC 4.2.1.9
   (2R)-2,3-dihydroxy-3-methylbutanoate -> 3-Methyl-2-oxobutanoate + H2O  (cytosol)
   Genes: cdi:DIP1096

4. 2-Isopropylmalate Synthase (rxn30151_c), EC 2.3.3.13, 4.1.3.12
   H2O + Acetyl-CoA + 3-Methyl-2-oxobutanoate -> CoA + H+ + 2-Isopropylmalate  (cytosol)
   Genes: cds:CDC7B_0214

5. Isopropylmalate Isomerase (rxn27543_c), EC 4.2.1.33
   2-Isopropylmalate <-> H2O + 2-Isopropylmaleate  (cytosol)
   Genes: cdi:DIP1128 or cdi:DIP1127

6. Isopropylmalate Isomerase (rxn33015_c), EC 4.2.1.33
   3-Isopropylmalate <-> 2-Isopropylmaleate + H2O  (cytosol)
   Genes: cdi:DIP1128 or cdi:DIP1127

7. Valine--Pyruvate Aminotransferase (rxn29946_c), EC 2.6.1.66
   Pyruvate + L-Valine <-> L-Alanine + 3-Methyl-2-oxobutanoate  (cytosol)
   Genes: cdi:DIP2136

8. (S)-2-Acetolactate methylmutase (rxn32500_c), EC 1.1.1.86, 5.4.99.3
   (2S)-2-hydroxy-2-methyl-3-oxobutanoate <-> 2-Oxo-3-hydroxyisovalerate  (cytosol)
   Genes: cdh:CDB402_0977

9. (R)-2,3-Dihydroxy-3-methylbutanoate:NADP+ oxidoreductase (rxn31783_c), EC 1.1.1.86
   NADP + 2,3-Dihydroxy-isovalerate <-> NADPH + H+ + 2-Oxo-3-hydroxyisovalerate  (cytosol)
   Genes: cdh:CDB402_0977

10. Dihydroxy-Acid Dehydratase (rxn27818_c), EC 4.2.1.9
   2,3-Dihydroxy-3-methylvalerate -> 3MOP + H2O  (cytosol)
   Genes: cdi:DIP1096

11. (R)-2-Methylmalate Hydro-Lyase (rxn32196_c), EC 4.2.1.35
   D-Citramalate <-> H2O + Citraconate  (cytosol)
   Genes: cdi:DIP1128 or cdi:DIP1127

12. 2-methylmaleate hydratase (rxn33387_c)
   Citraconate + H2O <-> D-erythro-3-Methylmalate  (cytosol)
   Genes: cdi:DIP1128 or cdi:DIP1127

13. (2R,3S)-3-methylmalate:NAD+ oxidoreductase (rxn32091_c), EC 1.1.1.85
   NAD + D-erythro-3-Methylmalate -> NADH + CO2 + 2-Oxobutyrate  (cytosol)
   Genes: cde:CDHC02_1014

14. Acetolactate Synthase (rxn27667_c), EC 2.2.1.6
   Pyruvate + H+ + 2-Oxobutyrate <-> CO2 + 2-Aceto-2-hydroxybutanoate  (cytosol)
   Genes: cde:CDHC02_1007 or cdi:DIP1099

15. (S)-2-Aceto-2-hydroxybutanoate:NADP+ oxidoreductase (isomerizing) (rxn32798_c), EC 1.1.1.86, 5.4.99.3
   2-Aceto-2-hydroxybutanoate <-> (R)-3-Hydroxy-3-methyl-2-oxopentanoate  (cytosol)
   Genes: cdh:CDB402_0977

16. (R)-2,3-Dihydroxy-3-methylpentanoate:NADP+ oxidoreductase (rxn31982_c), EC 1.1.1.86
   NADP + 2,3-Dihydroxy-3-methylvalerate <-> NADPH + H+ + (R)-3-Hydroxy-3-methyl-2-oxopentanoate  (cytosol)
   Genes: cdh:CDB402_0977

17. (2R,3S)-3-isopropylmalate:NAD+ oxidoreductase (rxn37956_c), EC 1.1.1.85
   NAD + 3-Isopropylmalate <-> 2-isopropyl-3-oxosuccinate + NADH + H+  (cytosol)
   Genes: cde:CDHC02_1014